Model Exported from COBRA Toolbox (duartetorreserick/Genome-scale_metabolic_reconstruction): lotaustralin biosynthesis
Organism: an organism or community that the file does not name
7 reactions.
The model file names no subsystems; reactions are grouped by the subsystem or pathway that their identifiers have in BiGG, VMH, KEGG or MetaCyc, so a group may be only a fragment of its pathway.

reaction | equation | compartment | EC | gene rule | PMID
CYP79D3 | NADPH + oxygen + L-isoleucine -> H2O + NADP+ + N-hydroxy-L-isoleucine | cytosol | - | - | -
CYP79D3 | NADPH + oxygen + N-hydroxy-L-isoleucine -> H2O + NADP+ + N,N-hydroxy-L-isoleucine | cytosol | - | - | -
L-isoleucine,NADPH:oxygen oxidoreductase (N-hydroxylating) | H+ + N,N-hydroxy-L-isoleucine -> H2O + CO2 + (1E,2S)-2-methylbutanal oxime | cytosol | - | - | -
2-methylbutanal oxime cis-trans isomerase | (1E,2S)-2-methylbutanal oxime -> (1Z,2S)-2-methylbutanal oxime | cytosol | - | - | -
RXN-9641 | (1Z,2S)-2-methylbutanal oxime -> H2O + (2S)-methylbutanenitrile | cytosol | - | - | -
RXN-9642 | NADPH + oxygen + (2S)-methylbutanenitrile -> H2O + NADP+ + 2-hydroxy-2-methylbutanenitrile | cytosol | - | - | -
RXN-9643 | UDP-alpha-D-glucose + 2-hydroxy-2-methylbutanenitrile -> H+ + UDP + lotaustralin | cytosol | - | - | -